SRR9220391.asm1 (Gibbons-Lab/2021_microbiome_course_data): Alternate Carbon, Levulinate Metabolism
Organism: an organism or community that the file does not name
7 reactions and 2 genes.
The model file names no subsystems; reactions are grouped by the subsystem or pathway that their identifiers have in BiGG, VMH, KEGG or MetaCyc, so a group may be only a fragment of its pathway.

1. Levulinate CoA ligase (LEVUACOAL)
   4 Oxopentanoate + ATP + Coenzyme A => 4 Oxopentanoyl CoA + AMP + Diphosphate  (cytosol)
   Genes: k141_61_14

2. 4 Oxopentanoyl CoA 4 dehydrogenase (NAD) (4OXPTCOADHx)
   4 Oxopentanoyl CoA + H+ + Nicotinamide adenine dinucleotide - reduced => 4 Hydroxypentanoyl CoA + Nicotinamide adenine dinucleotide  (cytosol)
   Genes: k141_125_84

3. 4 Hydroxypentanoyl CoA kinase (4HPTNCOAK)
   4 Hydroxypentanoyl CoA + ATP => 4 Phosphooxypentanoyl CoA + ADP + H+  (cytosol)

4. 4 (Phosphooxy pentanoyl CoA mutase (4POPCOAM)
   4 Phosphooxypentanoyl CoA => 3 Pentenoyl CoA + Phosphate  (cytosol)

5. 4 (Phosphooxy pentanoyl CoA mutase (4POPCOAM2)
   3 Pentenoyl CoA <=> 2 Pentenoyl CoA  (cytosol)

6. 4 (Phosphooxy pentanoyl CoA mutase (4POPCOAM3)
   2 Pentenoyl CoA + H2O => 3-Hydroxypentoyl-CoA  (cytosol)

7. 4 Oxopentanoyl CoA 4 dehydrogenase (NADP) (4OXPTCOADHy)
   4 Oxopentanoyl CoA + H+ + Nicotinamide adenine dinucleotide phosphate - reduced => 4 Hydroxypentanoyl CoA + Nicotinamide adenine dinucleotide phosphate  (cytosol)
   Genes: k141_125_84